One subsystem of Mada106 (Talon-Jost/SynCom), a genome-scale metabolic model of an organism or community that the file does not name: 44 reactions and 6 genes.

1. Succinate:CoA ligase (ADP-forming), EC 6.2.1.5
   ATP + CoA + Succinate ⇌ Phosphate + ADP + Succinyl-CoA  (cytosol)
   Genes: gnl_DSMZ_unitig_0_quiver_consensus_2429288_2428407 and gnl_DSMZ_unitig_0_quiver_consensus_2430488_2429346

2. Succinyl-CoA:acetyl-CoA C-acyltransferase, EC 2.3.1.9, 2.3.1.16
   CoA + 3-Oxoadipyl-CoA → Acetyl-CoA + Succinyl-CoA  (cytosol)
   Genes: gnl_DSMZ_unitig_0_quiver_consensus_1456255_1457514 or gnl_DSMZ_unitig_0_quiver_consensus_2229361_2230407

3. (S)-3-Hydroxybutanoyl-CoA:NAD+ oxidoreductase, EC 1.1.1.35
   NAD + (S)-3-Hydroxybutyryl-CoA ⇌ H+ + NADH + Acetoacetyl-CoA  (cytosol)
   Genes: gnl_DSMZ_unitig_0_quiver_consensus_41105_43258

4. Itaconate:CoA ligase (ADP-forming), EC 6.2.1.5
   H+ + ATP + CoA + Itaconate ⇌ Phosphate + ADP + Itaconyl-CoA  (cytosol)
   Genes: gnl_DSMZ_unitig_0_quiver_consensus_2429288_2428407 and gnl_DSMZ_unitig_0_quiver_consensus_2430488_2429346

5. 3-Hydroxypropionyl-CoA hydro-lyase, EC 4.2.1.17
   3-Hydroxypropanoyl-CoA ⇌ H2O + Acrylyl-CoA  (cytosol)
   Genes: gnl_DSMZ_unitig_0_quiver_consensus_41105_43258 or gnl_DSMZ_unitig_0_quiver_consensus_695741_694884

6. 3-Hydroxyisopentyl-CoA hydro-lyase, EC 4.2.1.17
   3-Hydroxyisovaleryl-CoA ⇌ H2O + H+ + Dimethylacryloyl-CoA  (cytosol)
   Genes: gnl_DSMZ_unitig_0_quiver_consensus_41105_43258

7. (S)-3-Hydroxydodecanoyl-CoA hydro-lyase, EC 4.2.1.17
   (S)-3-Hydroxydodecanoyl-CoA ⇌ H2O + (2E)-Dodecenoyl-CoA  (cytosol)
   Genes: gnl_DSMZ_unitig_0_quiver_consensus_41105_43258

8. (2S,3S)-3-Hydroxy-2-methylbutanoyl-CoA hydro-liase, EC 4.2.1.17
   2-methyl-3-hydroxy-butyryl-CoA ⇌ H2O + Tiglyl-CoA  (cytosol)
   Genes: gnl_DSMZ_unitig_0_quiver_consensus_41105_43258

9. Enoyl-CoA-hydratase-1, EC 4.2.1.17
   H2O + H+ + Tiglyl-CoA ⇌ 3-Hydroxy-2-methyl-butyryl-CoA  (cytosol)
   Genes: gnl_DSMZ_unitig_0_quiver_consensus_41105_43258

10. (S)-3-Hydroxyisobutyryl-CoA hydro-lyase, EC 4.2.1.17
   H2O + Methacrylyl-CoA ⇌ (S)-3-Hydroxyisobutyryl-CoA  (cytosol)
   Genes: gnl_DSMZ_unitig_0_quiver_consensus_41105_43258

11. (S)-3-Hydroxyhexadecanoyl-CoA:NAD+ oxidoreductase, EC 1.1.1.35
   NAD + (S)-3-Hydroxyhexadecanoyl-CoA ⇌ H+ + NADH + 3-Oxopalmitoyl-CoA  (cytosol)
   Genes: gnl_DSMZ_unitig_0_quiver_consensus_41105_43258

12. (S)-3-Hydroxyhexadecanoyl-CoA hydro-lyase, EC 4.2.1.17
   (S)-3-Hydroxyhexadecanoyl-CoA ⇌ H2O + (2E)-Hexadecenoyl-CoA  (cytosol)
   Genes: gnl_DSMZ_unitig_0_quiver_consensus_41105_43258

13. (S)-3-Hydroxydodecanoyl-CoA:NAD+ oxidoreductase, EC 1.1.1.35
   NAD + (S)-3-Hydroxydodecanoyl-CoA ⇌ H+ + NADH + 3-Oxododecanoyl-CoA  (cytosol)
   Genes: gnl_DSMZ_unitig_0_quiver_consensus_41105_43258

14. (S)-Hydroxydecanoyl-CoA:NAD+ oxidoreductase, EC 1.1.1.35
   NAD + (S)-Hydroxydecanoyl-CoA ⇌ H+ + NADH + 3-Oxodecanoyl-CoA  (cytosol)
   Genes: gnl_DSMZ_unitig_0_quiver_consensus_41105_43258

15. (S)-Hydroxydecanoyl-CoA hydro-lyase, EC 4.2.1.17
   (S)-Hydroxydecanoyl-CoA ⇌ H2O + (2E)-Decenoyl-CoA  (cytosol)
   Genes: gnl_DSMZ_unitig_0_quiver_consensus_41105_43258

16. (S)-Hydroxyoctanoyl-CoA:NAD+ oxidoreductase, EC 1.1.1.35
   NAD + (S)-Hydroxyoctanoyl-CoA ⇌ H+ + NADH + 3-Oxooctanoyl-CoA  (cytosol)
   Genes: gnl_DSMZ_unitig_0_quiver_consensus_41105_43258

17. (S)-Hydroxyoctanoyl-CoA hydro-lyase, EC 4.2.1.17
   (S)-Hydroxyoctanoyl-CoA ⇌ H2O + (2E)-Octenoyl-CoA  (cytosol)
   Genes: gnl_DSMZ_unitig_0_quiver_consensus_41105_43258

18. (S)-Hydroxyhexanoyl-CoA:NAD+ oxidoreductase, EC 1.1.1.35
   NAD + (S)-Hydroxyhexanoyl-CoA ⇌ H+ + NADH + 3-Oxohexanoyl-CoA  (cytosol)
   Genes: gnl_DSMZ_unitig_0_quiver_consensus_41105_43258

19. (S)-Hydroxyhexanoyl-CoA hydro-lyase, EC 4.2.1.17
   (S)-Hydroxyhexanoyl-CoA ⇌ H2O + (2E)-Hexenoyl-CoA  (cytosol)
   Genes: gnl_DSMZ_unitig_0_quiver_consensus_41105_43258

20. 3alpha,7alpha,24-trihydroxy-5beta-cholestanoyl-CoA:NAD+ oxidoreductase, EC 1.1.1.35
   NAD + 3alpha,7alpha,24-Trihydroxy-5beta-cholestanoyl-CoA ⇌ H+ + NADH + 3alpha,7alpha-Dihydroxy-5beta-24-oxocholestanoyl-CoA  (cytosol)
   Genes: gnl_DSMZ_unitig_0_quiver_consensus_41105_43258

21. 3alpha,7alpha,12alpha,24-tetrahydroxy-5beta-cholestanoyl-CoA:NAD+ oxidoreductase, EC 1.1.1.35
   NAD + 3alpha,7alpha,12alpha,24-Tetrahydroxy-5beta-cholestanoyl-CoA ⇌ H+ + NADH + 3alpha,7alpha,12alpha-Trihydroxy-5beta-24-oxocholestanoyl-CoA  (cytosol)
   Genes: gnl_DSMZ_unitig_0_quiver_consensus_41105_43258

22. 3alpha,7alpha,12alpha,24-tetrahydroxy-5beta-cholestanoyl-CoA:NAD+ oxidoreductase, EC 1.1.1.35
   NAD + (24R,25R)-3alpha,7alpha,12alpha,24-Tetrahydroxy-5beta-cholestan-26- oyl-CoA ⇌ H+ + NADH + 3alpha,7alpha,12alpha-Trihydroxy-5beta-24-oxocholestanoyl-CoA  (cytosol)
   Genes: gnl_DSMZ_unitig_0_quiver_consensus_41105_43258

23. (3S)-3-Hydroxyacyl-CoA:NAD+ oxidoreductase, EC 1.1.1.35
   NAD + (Hydroxymethylphenyl)succinyl-CoA ⇌ H+ + NADH + Benzoylsuccinyl-CoA  (cytosol)
   Genes: gnl_DSMZ_unitig_0_quiver_consensus_41105_43258

24. cis-2-Methyl-5-isopropylhexa-2,5-dienoyl-CoA hydro-lyase, EC 4.2.1.17
   H2O + cis-2-Methyl-5-isopropylhexa-2,5-dienoyl-CoA ⇌ 3-Hydroxy-2,6-dimethyl-5-methylene-heptanoyl-CoA  (cytosol)
   Genes: gnl_DSMZ_unitig_0_quiver_consensus_41105_43258

25. trans-2-Methyl-5-isopropylhexa-2,5-dienoyl-CoA hydro-lyase, EC 4.2.1.17
   H2O + trans-2-Methyl-5-isopropylhexa-2,5-dienoyl-CoA ⇌ 3-Hydroxy-2,6-dimethyl-5-methylene-heptanoyl-CoA  (cytosol)
   Genes: gnl_DSMZ_unitig_0_quiver_consensus_41105_43258

26. (S)-3-hydroxyacyl-CoA:NAD+ oxidoreductase, EC 1.1.1.35
   H+ + NADH + 3-Oxoadipyl-CoA → NAD + (3S)-3-Hydroxyadipyl-CoA  (cytosol)
   Genes: gnl_DSMZ_unitig_0_quiver_consensus_41105_43258

27. (3S)-3-hydroxyacyl-CoA hydro-lyase, EC 4.2.1.17
   H2O + 5-Carboxy-2-pentenoyl-CoA ⇌ H+ + (3S)-3-Hydroxyadipyl-CoA  (cytosol)
   Genes: gnl_DSMZ_unitig_0_quiver_consensus_41105_43258

28. (3S)-3-Hydroxyacyl-CoA:NAD+ oxidoreductase, EC 1.1.1.35
   NAD + (S)-3-Hydroxyacyl-CoA ⇌ H+ + NADH + 3-Oxoacyl-CoA  (cytosol)
   Genes: gnl_DSMZ_unitig_0_quiver_consensus_41105_43258

29. (3S)-3-Hydroxyacyl-CoA hydro-lyase, EC 4.2.1.17
   (S)-3-Hydroxyacyl-CoA ⇌ H2O + trans-2-Enoyl-CoA  (cytosol)
   Genes: gnl_DSMZ_unitig_0_quiver_consensus_41105_43258

30. (3R)-3-Hydroxyacyl-CoA hydro-lyase, EC 4.2.1.17
   (R)-3-Hydroxyacyl-CoA ⇌ H2O + cis-2,3-Dehydroacyl-CoA  (cytosol)
   Genes: gnl_DSMZ_unitig_0_quiver_consensus_41105_43258

31. (S)-3-Hydroxytetradecanoyl-CoA:NAD+ oxidoreductase, EC 1.1.1.35
   H+ + NADH + 3-Oxotetradecanoyl-CoA → NAD + (S)-3-Hydroxytetradecanoyl-CoA  (cytosol)
   Genes: gnl_DSMZ_unitig_0_quiver_consensus_41105_43258

32. (S)-3-Hydroxytetradecanoyl-CoA hydro-lyase, EC 4.2.1.17
   (S)-3-Hydroxytetradecanoyl-CoA ⇌ H2O + (2E)-Tetradecenoyl-CoA  (cytosol)
   Genes: gnl_DSMZ_unitig_0_quiver_consensus_41105_43258

33. rxn07679, EC 4.2.1.17
   3-Hydroxy-OPC8-CoA ⇌ H2O + trans-2-Enoyl-OPC8-CoA  (cytosol)
   Genes: gnl_DSMZ_unitig_0_quiver_consensus_41105_43258

34. rxn07680, EC 1.1.1.35
   NAD + 3-Hydroxy-OPC8-CoA ⇌ H+ + NADH + 3-Oxo-OPC8-CoA  (cytosol)
   Genes: gnl_DSMZ_unitig_0_quiver_consensus_41105_43258

35. rxn07683, EC 4.2.1.17
   3-Hydroxy-OPC6-CoA ⇌ H2O + trans-2-Enoyl-OPC6-CoA  (cytosol)
   Genes: gnl_DSMZ_unitig_0_quiver_consensus_41105_43258

36. rxn07684, EC 1.1.1.35
   NAD + 3-Hydroxy-OPC6-CoA ⇌ H+ + NADH + 3-Oxo-OPC6-CoA  (cytosol)
   Genes: gnl_DSMZ_unitig_0_quiver_consensus_41105_43258

37. rxn07687, EC 4.2.1.17
   3-Hydroxy-OPC4-CoA ⇌ H2O + trans-2-Enoyl-OPC4-CoA  (cytosol)
   Genes: gnl_DSMZ_unitig_0_quiver_consensus_41105_43258

38. rxn07688, EC 1.1.1.35
   NAD + 3-Hydroxy-OPC4-CoA ⇌ H+ + NADH + 3-Oxo-OPC4-CoA  (cytosol)
   Genes: gnl_DSMZ_unitig_0_quiver_consensus_41105_43258

39. 3-hydroxy-5-methylhex-4-enoyl-CoA hydro-lyase, EC 4.2.1.17
   H2O + (2E)-5-Methylhexa-2,4-dienoyl-CoA ⇌ 3-Hydroxy-5-methylhex-4-enoyl-CoA  (cytosol)
   Genes: gnl_DSMZ_unitig_0_quiver_consensus_41105_43258

40. 3-hydroxy-5-methylhex-4-enoyl-CoA:NAD+ oxidoreductase, EC 1.1.1.35
   NAD + 3-Hydroxy-5-methylhex-4-enoyl-CoA ⇌ H+ + NADH + 5-Methyl-3-oxo-4-hexenoyl-CoA  (cytosol)
   Genes: gnl_DSMZ_unitig_0_quiver_consensus_41105_43258

41. 3-hydroxyacyl-CoA dehydratase (3-hydroxyoctadecanoyl-CoA), EC 4.2.1.17
   (S)-3-Hydroxyoctadecanoyl-CoA ⇌ H2O + (2E)-Octadecenoyl-CoA  (cytosol)
   Genes: gnl_DSMZ_unitig_0_quiver_consensus_41105_43258

42. 3-hydroxyacyl-CoA dehydrogenase (3-oxooctadecanoyl-CoA), EC 1.1.1.35
   NAD + (S)-3-Hydroxyoctadecanoyl-CoA → H+ + NADH + 3-Oxostearoyl-CoA  (cytosol)
   Genes: gnl_DSMZ_unitig_0_quiver_consensus_41105_43258

43. Enoyl-CoA hydratase, EC 4.2.1.17
   H2O + H+ + Methacrylyl-CoA ⇌ 3-Hydroxyisobutyryl-CoA  (cytosol)
   Genes: gnl_DSMZ_unitig_0_quiver_consensus_41105_43258

44. 3-Hydroxy-2-methylpropanoate:NAD+ oxidoreductase, EC 1.1.1.35
   NAD + (2R)-3-hydroxy-2-methylpropanoate ⇌ H+ + NADH + (2S)-2-methyl-3-oxopropanoate  (cytosol)
   Genes: gnl_DSMZ_unitig_0_quiver_consensus_41105_43258

Subsystem: adipate biosynthesis